Cardiolipin Biosynthesis CL(16:1(9Z)/16:1(9Z)/16:0/18:0) (SMP0284053)

Organism: Mus musculus
Category: Metabolite Pathway / Metabolic

Description:
Cardiolipin (CL) is an important component of the inner mitochondrial membrane where it constitutes about 20% of the total lipid composition. It is essential for the optimal function of numerous enzymes that are involved in mitochondrial energy metabolism (Wikipedia). Cardiolipin biosynthesis occurs mainly in the mitochondria, but there also exists an alternative synthesis route for CDP-diacylglycerol that takes place in the endoplasmic reticulum. This second route may supplement this pathway. All membrane-localized enzymes are coloured dark green in the image. First, dihydroxyacetone phosphate (or glycerone phosphate) from glycolysis is used by the cytosolic enzyme glycerol-3-phosphate dehydrogenase [NAD(+)] to synthesize sn-glycerol 3-phosphate. Second, the mitochondrial outer membrane enzyme glycerol-3-phosphate acyltransferase esterifies an acyl-group to the sn-1 position of sn-glycerol 3-phosphate to form 1-acyl-sn-glycerol 3-phosphate (lysophosphatidic acid or LPA). Third, the enzyme 1-acyl-sn-glycerol-3-phosphate acyltransferase converts LPA into phosphatidic acid (PA or 1,2-diacyl-sn-glycerol 3-phosphate) by esterifying an acyl-group to the sn-2 position of the glycerol backbone. PA is then transferred to the inner mitochondrial membrane to continue cardiolipin synthesis. Fourth, magnesium-dependent phosphatidate cytidylyltransferase catalyzes the conversion of PA into CDP-diacylglycerol. Fifth, CDP-diacylglycerol--glycerol-3-phosphate 3-phosphatidyltransferase synthesizes phosphatidylglycerophosphate (PGP). Sixth, phosphatidylglycerophosphatase and protein-tyrosine phosphatase dephosphorylates PGP to form phosphatidylglycerol (PG). Last, cardiolipin synthase catalyzes the synthesis of cardiolipin by transferring a phosphatidyl group from a second CDP-diacylglycerol to PG. It requires a divalent metal cation cofactor.

Reactions among these elements:
1. Dihydroxyacetone phosphate + NADH => Glycerol 3-phosphate + NAD; catalysed by Glycerol-3-phosphate dehydrogenase [NAD(+)], cytoplasmic (Gpd1)
2. Palmitoleyl-CoA + Glycerol 3-phosphate => Coenzyme A + LysoPA(16:1(9Z)/0:0); catalysed by Glycerol-3-phosphate acyltransferase (Gpam), glycerol-3-phosphate acyltransferase
3. LysoPA(16:1(9Z)/0:0) + Palmitoleyl-CoA => PA(16:1(9Z)/16:1(9Z)) + Coenzyme A; catalysed by 1-Acyl-sn-glycerol-3-phosphate acyltransferase epsilon (Agpat5)
4. Cytidine triphosphate + PA(16:1(9Z)/16:1(9Z)) => Pyrophosphate + CDP-DG(16:1(9Z)/16:1(9Z)); catalysed by Phosphatidate cytidylyltransferase 2 (Cds2)
5. CDP-DG(16:1(9Z)/16:1(9Z)) + Glycerol 3-phosphate => PGP(16:1(9Z)/16:1(9Z)) + Cytidine monophosphate; catalysed by CDP-diacylglycerol--glycerol-3-phosphate 3-phosphatidyltransferase, mitochondrial (Pgs1)

Proteins:
Glycerol-3-phosphate dehydrogenase [NAD(+)], cytoplasmic (Gpd1, P13707); Glycerol-3-phosphate dehydrogenase [NAD(+)], cytoplasmic (Gpd1, Q5DTS5); 1-Acyl-sn-glycerol-3-phosphate acyltransferase epsilon (Agpat5, Q9D1E8); 1-acyl-sn-glycerol-3-phosphate acyltransferase epsilon (Agpat5, Q8CGN6); Phosphatidate cytidylyltransferase 2 (Cds2, Q99L43); Phosphatidate cytidylyltransferase 2 (Cds2, Q6NSU1); CDP-diacylglycerol--glycerol-3-phosphate 3-phosphatidyltransferase, mitochondrial (Pgs1, Q8BHF7); CDP-diacylglycerol--glycerol-3-phosphate 3-phosphatidyltransferase, mitochondrial (Pgs1, Q8R4R7); Phosphatidylglycerophosphatase and protein-tyrosine phosphatase 1 (Ptpmt1, Q66GT5); Phosphatidylglycerophosphatase and protein-tyrosine phosphatase 1 (Ptpmt1, Q9D622); Glycerol-3-phosphate acyltransferase; Cardiolipin synthase

Genes in the diagram:
Gpam, Crls1

Metabolites:
CDP-DG(16:0/18:0); CDP-DG(16:1(9Z)/16:1(9Z)); Coenzyme A; Cytidine monophosphate; Cytidine triphosphate; Dihydroxyacetone phosphate; Glycerol 3-phosphate; Hydrogen Ion; LysoPA(16:1(9Z)/0:0); NAD; NADH; PA(16:1(9Z)/16:1(9Z)); Palmitoleyl-CoA; PG(16:0/16:0); PGP(16:1(9Z)/16:1(9Z)); Phosphate; Pyrophosphate; Water

References:
PMID 3027100, PMID 3755721, PMID 3015943, PMID 1721057, PMID 16682971, PMID 16141072